One subsystem of KBase model GCF_000164865.1, a genome-scale metabolic model of [Enterobacter] lignolyticus SCF1: 13 reactions and 15 genes.
The model file names no subsystems; reactions are grouped by the subsystem or pathway that their identifiers have in BiGG, VMH, KEGG or MetaCyc, so a group may be only a fragment of its pathway.

1. N-Acetyl-D-glucosamine-6-phosphate amidohydrolase, EC 3.5.1.25
   H2O + N-Acetyl-D-glucosamine 6-phosphate <-> Acetate + D-Glucosamine phosphate  (cytosol)
   Genes: ENTCL_RS21595 and ENTCL_RS15610

2. D-glucosamine-6-phosphate aminohydrolase (ketol isomerizing), EC 3.5.99.6
   H2O + D-Glucosamine phosphate -> NH3 + D-fructose-6-phosphate  (cytosol)
   Genes: ENTCL_RS21590 and ENTCL_RS20510 and ENTCL_RS15605

3. D-Glucosamine 1-phosphate 1,6-phosphomutase, EC 5.4.2.10
   D-Glucosamine1-phosphate <-> D-Glucosamine phosphate  (cytosol)
   Genes: ENTCL_RS02620

4. N-Acetyl-D-glucosamine 6-phosphate 2-epimerase, EC 5.1.3.9
   N-Acetyl-D-glucosamine 6-phosphate <-> N-Acetylmannosamine 6-phosphate  (cytosol)
   Genes: ENTCL_RS04690

5. UDP-N-acetylmuramate:NADP+ oxidoreductase, EC 1.1.1.158, 1.3.1.98
   NADP + UDP-MurNAc <-> NADPH + H+ + UDP-N-acetylglucosamine enolpyruvate  (cytosol)
   Genes: ENTCL_RS20955

6. Phosphoenolpyruvate:UDP-N-acetyl-D-glucosamine 1-carboxyvinyl-transferase, EC 2.5.1.7
   UDP-N-acetylglucosamine + Phosphoenolpyruvate <-> Phosphate + UDP-N-acetylglucosamine enolpyruvate  (cytosol)
   Genes: ENTCL_RS02555

7. chitobiose N-acetylglucosaminohydrolase, EC 3.2.1.52
   H2O + Chitobiose -> 2 N-Acetyl-D-glucosamine  (cytosol)
   Genes: ENTCL_RS19510

8. Acetyl-CoA:D-glucosamine-1-phosphate N-acetyltransferase, EC 2.3.1.157
   Acetyl-CoA + D-Glucosamine1-phosphate -> CoA + H+ + N-Acetyl-D-glucosamine1-phosphate  (cytosol)
   Genes: ENTCL_RS22200

9. UTP:N-acetyl-alpha-D-glucosamine-1-phosphate uridylyltransferase, EC 2.7.7.23
   UTP + N-Acetyl-D-glucosamine1-phosphate <-> PPi + UDP-N-acetylglucosamine  (cytosol)
   Genes: ENTCL_RS22200

10. UDP-N-acetyl-D-glucosamine 2-epimerase, EC 3.2.1.183, 5.1.3.14
   H2O + UDP-N-acetylglucosamine -> UDP + N-Acetyl-D-mannosamine  (cytosol)
   Genes: ENTCL_RS08275 and ENTCL_RS21280

11. UDP-N-acetyl-D-glucosamine 4-epimerase, EC 5.1.3.2, 5.1.3.7
   UDP-N-acetylglucosamine <-> UDP-N-acetyl-D-galactosamine  (cytosol)
   Genes: ENTCL_RS15250 or ENTCL_RS15250

12. UDP-N-acetyl-D-glucosamine 2-epimerase, EC 5.1.3.14
   UDP-N-acetylglucosamine <-> UDP-N-acetyl-D-mannosamine  (cytosol)
   Genes: ENTCL_RS08275 and ENTCL_RS21280

13. UDP-N-acetyl-D-mannosamine:NAD+ 1-oxidoreductase, EC 1.1.1.-, 1.1.1.336
   H2O + 2 NAD + UDP-N-acetyl-D-mannosamine <-> 2 NADH + 3 H+ + UDP-N-acetyl-D-mannosaminouronate  (cytosol)
   Genes: ENTCL_RS21275

Genes: ENTCL_RS08275, ENTCL_RS21280, ENTCL_RS15250, ENTCL_RS21595, ENTCL_RS15610, ENTCL_RS21275, ENTCL_RS21590, ENTCL_RS20510, ENTCL_RS15605, ENTCL_RS04690, ENTCL_RS20955, ENTCL_RS02555, ENTCL_RS19510, ENTCL_RS22200, ENTCL_RS02620

Subsystem: Amino sugar and nucleotide sugar metabolism